blankName (saracardoso/Metabolic_Models): Estrogen metabolism
Organism: Homo sapiens
62 reactions and 71 genes.

1. MAR02029, EC 1.14.14.1
   2 H+ + O2 + testosterone → 19-hydroxytestosterone + H2O  (cytosol)
   Genes: CYP3A43 or CYP2D6 or CYP3A5 or CYP2C18 or CYP2E1 or CYP2J2 or CYP19A1 or CYP1B1 or CYP2C9 or CYP2C8 or CYP1A1 or CYP1A2 or CYP4B1 or CYP2U1 or CYP3A4 or CYP3A7 or CYP2C19 or CYP2S1 or CYP4F11 or CYP4Z1 or CYP4F12 or CYP4X1 or CYP4F8 or CYP2B6 or CYP2F1 or CYP2A13 or CYP2A7 or CYP2A6 or CYP3A7-CYP3A51P Closed in the default model.

2. MAR02030, EC 1.14.14.1
   19-hydroxytestosterone + 2 H+ + O2 → 19-oxo-testosterone + 2 H2O  (cytosol)
   Genes: CYP3A43 or CYP2D6 or CYP3A5 or CYP2C18 or CYP2E1 or CYP2J2 or CYP19A1 or CYP1B1 or CYP2C9 or CYP2C8 or CYP1A1 or CYP1A2 or CYP4B1 or CYP2U1 or CYP3A4 or CYP3A7 or CYP2C19 or CYP2S1 or CYP4F11 or CYP4Z1 or CYP4F12 or CYP4X1 or CYP4F8 or CYP2B6 or CYP2F1 or CYP2A13 or CYP2A7 or CYP2A6 or CYP3A7-CYP3A51P Closed in the default model.

3. MAR02031, EC 1.14.14.1
   19-oxo-testosterone + NADPH + O2 → estradiol-17beta + formate + H2O + NADP+  (cytosol)
   Genes: CYP3A43 or CYP2D6 or CYP3A5 or CYP2C18 or CYP2E1 or CYP2J2 or CYP19A1 or CYP1B1 or CYP2C9 or CYP2C8 or CYP1A1 or CYP1A2 or CYP4B1 or CYP2U1 or CYP3A4 or CYP3A7 or CYP2C19 or CYP2S1 or CYP4F11 or CYP4Z1 or CYP4F12 or CYP4X1 or CYP4F8 or CYP2B6 or CYP2F1 or CYP2A13 or CYP2A7 or CYP2A6 or CYP3A7-CYP3A51P Closed in the default model.

4. MAR02042, EC 1.14.14.1
   estradiol-17beta + H+ + NADPH + O2 → 2-hydroxyestradiol-17beta + H2O + NADP+  (cytosol)
   Genes: CYP3A43 or CYP2D6 or CYP3A5 or CYP2C18 or CYP2E1 or CYP2J2 or CYP19A1 or CYP1B1 or CYP2C9 or CYP2C8 or CYP1A1 or CYP1A2 or CYP4B1 or CYP2U1 or CYP3A4 or CYP3A7 or CYP2C19 or CYP2S1 or CYP4F11 or CYP4Z1 or CYP4F12 or CYP4X1 or CYP4F8 or CYP2B6 or CYP2F1 or CYP2A13 or CYP2A7 or CYP2A6
   Evidence: PMID 9380738

5. MAR02045, EC 2.1.1.6
   2-hydroxyestradiol-17beta + SAM ⇌ 2-methoxyestradiol-17beta + H+ + SAH  (cytosol)
   Genes: COMT or LRRC51 or TOMT
   Evidence: PMID 11559542

6. MAR02046, EC 1.14.13.67
   estradiol-17beta + H+ + NADPH + O2 → 4-hydroxy-17beta-estradiol + H2O + NADP+  (cytosol)
   Genes: CYP3A4
   Evidence: PMID 1449532, 9380738, 9380738, 1449532, 1449532, 9380738, 9380738, 1449532 Closed in the default model.

7. MAR02048, EC 2.1.1.6
   4-hydroxy-17beta-estradiol + SAM → 4-methoxy-17beta-estradiol + H+ + SAH  (cytosol)
   Genes: COMT or LRRC51 or TOMT
   Evidence: PMID 9380738, 11559542, 11559542, 11559542, 11559542, 9380738, 9380738, 9380738 Closed in the default model.

8. MAR02032, EC 1.14.14.1
   4-androstene-3,17-dione + 2 H+ + O2 → 19-hydroxyandrostenedione + H2O  (cytosol)
   Genes: CYP3A43 or CYP2D6 or CYP3A5 or CYP2C18 or CYP2E1 or CYP2J2 or CYP19A1 or CYP1B1 or CYP2C9 or CYP2C8 or CYP1A1 or CYP1A2 or CYP4B1 or CYP2U1 or CYP3A4 or CYP3A7 or CYP2C19 or CYP2S1 or CYP4F11 or CYP4Z1 or CYP4F12 or CYP4X1 or CYP4F8 or CYP2B6 or CYP2F1 or CYP2A13 or CYP2A7 or CYP2A6 or CYP3A7-CYP3A51P Closed in the default model.

9. MAR02033, EC 1.14.14.1
   19-hydroxyandrostenedione + 2 H+ + O2 → 19-oxoandrostenedione + 2 H2O  (cytosol)
   Genes: CYP3A43 or CYP2D6 or CYP3A5 or CYP2C18 or CYP2E1 or CYP2J2 or CYP19A1 or CYP1B1 or CYP2C9 or CYP2C8 or CYP1A1 or CYP1A2 or CYP4B1 or CYP2U1 or CYP3A4 or CYP3A7 or CYP2C19 or CYP2S1 or CYP4F11 or CYP4Z1 or CYP4F12 or CYP4X1 or CYP4F8 or CYP2B6 or CYP2F1 or CYP2A13 or CYP2A7 or CYP2A6 or CYP3A7-CYP3A51P Closed in the default model.

10. MAR02034, EC 1.14.14.1
   19-oxoandrostenedione + NADPH + O2 → estrone + formate + H2O + NADP+  (cytosol)
   Genes: CYP3A43 or CYP2D6 or CYP3A5 or CYP2C18 or CYP2E1 or CYP2J2 or CYP19A1 or CYP1B1 or CYP2C9 or CYP2C8 or CYP1A1 or CYP1A2 or CYP4B1 or CYP2U1 or CYP3A4 or CYP3A7 or CYP2C19 or CYP2S1 or CYP4F11 or CYP4Z1 or CYP4F12 or CYP4X1 or CYP4F8 or CYP2B6 or CYP2F1 or CYP2A13 or CYP2A7 or CYP2A6 or CYP3A7-CYP3A51P Closed in the default model.

11. MAR02036, EC 1.1.1.62
   estrone + H+ + NADPH → estradiol-17beta + NADP+  (cytosol)
   Genes: HSD17B6 or HSD17B2 or HSD17B1 or HSD17B7 or HSD17B12 or HSD17B11 or HSD17B8
   Evidence: PMID 19027824 Closed in the default model.

12. MAR02037, EC 2.8.2.4
   estrone + PAPS → estrone 3-sulfate + H+ + PAP  (cytosol)
   Genes: SULT1E1 or SULT1A1 or SULT1A3

13. MAR02038, EC 3.1.6.1, 3.1.6.2
   estrone 3-sulfate + H2O → estrone + H+ + sulfate  (cytosol)
   Genes: ARSD or STS or ARSL Closed in the default model.

14. MAR02049, EC 1.14.13.67
   estrone + H+ + NADPH + O2 → 4-hydroxyestrone + H2O + NADP+  (cytosol)
   Genes: CYP3A4
   Evidence: PMID 9380738, 1449532, 9380738, 9380738, 9380738, 1449532, 1449532, 1449532 Closed in the default model.

15. MAR02052, EC 2.1.1.6
   4-hydroxyestrone + SAM → 4-methoxyestrone + H+ + SAH  (cytosol)
   Genes: COMT or LRRC51 or TOMT
   Evidence: PMID 9380738, 11559542, 11559542, 11559542, 9380738, 11559542, 9380738, 9380738 Closed in the default model.

16. MAR02076, EC 1.11.1.7, 1.11.1.8, 1.11.2.2
   4-hydroxyestrone + H+ + H2O2 → estrone-3,4-semiquinone + 2 H2O  (cytosol)
   Genes: MPO or TPO or PRDX6 or EPX or LPO Closed in the default model.

17. MAR02079
   estrone-3,4-semiquinone + O2 → estrone-3,4-quinone + H+ + O2-  (cytosol)
   Evidence: PMID 9380738, 9380738, 9380738 Closed in the default model.

18. MAR02053, EC 1.14.14.1
   estrone + H+ + NADPH + O2 → 16alpha-hydroxyestrone + H2O + NADP+  (cytosol)
   Genes: CYP3A43 or CYP2D6 or CYP3A5 or CYP2C18 or CYP2E1 or CYP2J2 or CYP19A1 or CYP1B1 or CYP2C9 or CYP2C8 or CYP1A1 or CYP1A2 or CYP4B1 or CYP2U1 or CYP3A4 or CYP3A7 or CYP2C19 or CYP2S1 or CYP4F11 or CYP4Z1 or CYP4F12 or CYP4X1 or CYP4F8 or CYP2B6 or CYP2F1 or CYP2A13 or CYP2A7 or CYP2A6
   Evidence: PMID 12038704, 10337002

19. MAR02055, EC 1.14.13.67
   estrone + H+ + NADPH + O2 → 2-hydroxyestrone + H2O + NADP+  (cytosol)
   Genes: CYP3A4
   Evidence: PMID 9380738, 1449532, 9380738, 1449532, 9380738, 1449532, 9380738, 1449532

20. MAR02058, EC 2.1.1.6
   2-hydroxyestrone + SAM → 2-methoxyestrone + H+ + SAH  (cytosol)
   Genes: COMT or LRRC51 or TOMT
   Evidence: PMID 11559542, 9380738, 11559542, 9380738, 9380738, 11559542, 11559542, 9380738 Closed in the default model.

21. MAR02061, EC 1.11.1.7, 1.11.1.8, 1.11.2.2
   2-hydroxyestrone + H+ + H2O2 → estrone-2,3-semiquinone + 2 H2O  (cytosol)
   Genes: MPO or TPO or PRDX6 or EPX or LPO Closed in the default model.

22. MAR02064
   estrone-2,3-semiquinone + O2 → estrone-2,3-quinone + H+ + O2-  (cytosol)
   Evidence: PMID 9380738, 9380738, 9380738 Closed in the default model.

23. MAR02043, EC 1.14.14.1
   estradiol-17beta + H+ + NADPH + O2 → 2-hydroxyestradiol-17beta + H2O + NADP+  (endoplasmic reticulum)
   Genes: CYP3A43 or CYP2D6 or CYP3A5 or CYP2C18 or CYP2E1 or CYP2J2 or CYP19A1 or CYP1B1 or CYP2C9 or CYP2C8 or CYP1A1 or CYP1A2 or CYP4B1 or CYP2U1 or CYP3A4 or CYP3A7 or CYP2C19 or CYP2S1 or CYP4F11 or CYP4Z1 or CYP4F12 or CYP4X1 or CYP4F8 or CYP2B6 or CYP2F1 or CYP2A13 or CYP2A7 or CYP2A6
   Evidence: PMID 9380738 Closed in the default model.

24. MAR02044, EC 2.1.1.6
   2-hydroxy-3-methoxy-17beta-estradiol + H+ + SAH → 2-hydroxyestradiol-17beta + SAM  (cytosol)
   Genes: COMT or LRRC51 or TOMT
   Evidence: PMID 9380738, 11559542, 9380738, 11559542, 11559542, 9380738, 9380738, 11559542 Closed in the default model.

25. MAR02047, EC 1.14.13.67
   estradiol-17beta + H+ + NADPH + O2 → 4-hydroxy-17beta-estradiol + H2O + NADP+  (endoplasmic reticulum)
   Genes: CYP3A4
   Evidence: PMID 1449532, 9380738, 9380738, 1449532, 1449532, 9380738, 9380738, 1449532 Closed in the default model.

26. MAR02051, EC 1.14.13.67
   estrone + H+ + NADPH + O2 → 4-hydroxyestrone + H2O + NADP+  (endoplasmic reticulum)
   Genes: CYP3A4
   Evidence: PMID 9380738, 1449532, 9380738, 9380738, 9380738, 1449532, 1449532, 1449532 Closed in the default model.

27. MAR02078, EC 1.11.1.7, 1.11.1.8, 1.11.2.2
   4-hydroxyestrone + H+ + H2O2 → estrone-3,4-semiquinone + 2 H2O  (endoplasmic reticulum)
   Genes: MPO or TPO or PRDX6 or EPX or LPO Closed in the default model.

28. MAR02054, EC 1.14.14.1
   estrone + H+ + NADPH + O2 → 16alpha-hydroxyestrone + H2O + NADP+  (endoplasmic reticulum)
   Genes: CYP3A43 or CYP2D6 or CYP3A5 or CYP2C18 or CYP2E1 or CYP2J2 or CYP19A1 or CYP1B1 or CYP2C9 or CYP2C8 or CYP1A1 or CYP1A2 or CYP4B1 or CYP2U1 or CYP3A4 or CYP3A7 or CYP2C19 or CYP2S1 or CYP4F11 or CYP4Z1 or CYP4F12 or CYP4X1 or CYP4F8 or CYP2B6 or CYP2F1 or CYP2A13 or CYP2A7 or CYP2A6
   Evidence: PMID 12038704, 10337002 Closed in the default model.

29. MAR02057, EC 1.14.13.67
   estrone + H+ + NADPH + O2 → 2-hydroxyestrone + H2O + NADP+  (endoplasmic reticulum)
   Genes: CYP3A4
   Evidence: PMID 9380738, 1449532, 9380738, 1449532, 9380738, 1449532, 9380738, 1449532 Closed in the default model.

30. MAR02059, EC 2.1.1.6
   2-hydroxyestrone + SAM → 2-methoxyestrone + H+ + SAH  (endoplasmic reticulum)
   Genes: COMT or LRRC51 or TOMT
   Evidence: PMID 11559542, 9380738, 11559542, 9380738, 9380738, 11559542, 11559542, 9380738 Closed in the default model.

31. MAR02063, EC 1.11.1.7, 1.11.1.8, 1.11.2.2
   2-hydroxyestrone + H+ + H2O2 → estrone-2,3-semiquinone + 2 H2O  (endoplasmic reticulum)
   Genes: MPO or TPO or PRDX6 or EPX or LPO Closed in the default model.

32. MAR02060, EC 2.1.1.6
   2-hydroxy-3-methoxyestrone + H+ + SAH → 2-hydroxyestrone + SAM  (cytosol)
   Genes: COMT or LRRC51 or TOMT
   Evidence: PMID 9380738, 9380738, 11559542, 11559542, 9380738, 9380738, 11559542, 11559542 Closed in the default model.

33. MAR02068, EC 2.5.1.18
   2-hydroxyestrone-1-S-glutathione → estrone-2,3-quinone + GSH  (cytosol)
   Genes: MGST1 or GSTO2 or GSTP1 or MGST2 or GSTT2 or GSTZ1 or GSTT2B or GSTM1 or GSTM5 or GSTM3 or MGST3 or GSTO1 or HPGDS or GSTM4 or GSTA4 or GSTA3 or GSTA5 or GSTK1 or GSTM2 or GSTA1 or GSTA2
   Evidence: PMID 9380738, 12119004, 12119004, 12119004, 12119004, 9380738, 9380738, 9380738 Closed in the default model.

34. MAR02095, EC 2.5.1.18
   17beta-estradiol-3,4-quinone + GSH → 4-hydroxy-17beta-estradiol-2-S-glutathione  (cytosol)
   Genes: MGST1 or GSTO2 or GSTP1 or MGST2 or GSTT2 or GSTZ1 or GSTT2B or GSTM1 or GSTM5 or GSTM3 or MGST3 or GSTO1 or HPGDS or GSTM4 or GSTA4 or GSTA3 or GSTA5 or GSTK1 or GSTM2 or GSTA1 or GSTA2
   Evidence: PMID 12119004, 9380738, 9380738, 12119004, 9380738, 12119004, 9380738, 12119004 Closed in the default model.

35. MAR02106, EC 2.5.1.18
   17beta-estradiol-2,3-quinone + GSH → 2-hydroxy-17beta-estradiol-4-S-glutathione  (cytosol)
   Genes: MGST1 or GSTO2 or GSTP1 or MGST2 or GSTT2 or GSTZ1 or GSTT2B or GSTM1 or GSTM5 or GSTM3 or MGST3 or GSTO1 or HPGDS or GSTM4 or GSTA4 or GSTA3 or GSTA5 or GSTK1 or GSTM2 or GSTA1 or GSTA2
   Evidence: PMID 9705753 Closed in the default model.

36. MAR02110, EC 2.5.1.18
   17beta-estradiol-2,3-quinone + GSH → 2-hydroxy-17beta-estradiol-1-S-glutathione  (cytosol)
   Genes: MGST1 or GSTO2 or GSTP1 or MGST2 or GSTT2 or GSTZ1 or GSTT2B or GSTM1 or GSTM5 or GSTM3 or MGST3 or GSTO1 or HPGDS or GSTM4 or GSTA4 or GSTA3 or GSTA5 or GSTK1 or GSTM2 or GSTA1 or GSTA2
   Evidence: PMID 9380738 Closed in the default model.

37. MAR02069, EC 2.5.1.18
   2-hydroxyestrone-1-S-glutathione → estrone-2,3-quinone + GSH  (mitochondria)
   Genes: MGST1 or GSTO2 or GSTP1 or MGST2 or GSTT2 or GSTZ1 or GSTT2B or GSTM1 or GSTM5 or GSTM3 or MGST3 or GSTO1 or HPGDS or GSTM4 or GSTA4 or GSTA3 or GSTA5 or GSTK1 or GSTM2 or GSTA1 or GSTA2
   Evidence: PMID 9380738, 12119004, 12119004, 12119004, 12119004, 9380738, 9380738, 9380738 Closed in the default model.

38. MAR02096, EC 2.5.1.18
   17beta-estradiol-3,4-quinone + GSH → 4-hydroxy-17beta-estradiol-2-S-glutathione  (mitochondria)
   Genes: MGST1 or GSTO2 or GSTP1 or MGST2 or GSTT2 or GSTZ1 or GSTT2B or GSTM1 or GSTM5 or GSTM3 or MGST3 or GSTO1 or HPGDS or GSTM4 or GSTA4 or GSTA3 or GSTA5 or GSTK1 or GSTM2 or GSTA1 or GSTA2
   Evidence: PMID 12119004, 9380738, 9380738, 12119004, 9380738, 12119004, 9380738, 12119004 Closed in the default model.

39. MAR02107, EC 2.5.1.18
   17beta-estradiol-2,3-quinone + GSH → 2-hydroxy-17beta-estradiol-4-S-glutathione  (mitochondria)
   Genes: MGST1 or GSTO2 or GSTP1 or MGST2 or GSTT2 or GSTZ1 or GSTT2B or GSTM1 or GSTM5 or GSTM3 or MGST3 or GSTO1 or HPGDS or GSTM4 or GSTA4 or GSTA3 or GSTA5 or GSTK1 or GSTM2 or GSTA1 or GSTA2
   Evidence: PMID 9705753 Closed in the default model.

40. MAR02111, EC 2.5.1.18
   17beta-estradiol-2,3-quinone + GSH → 2-hydroxy-17beta-estradiol-1-S-glutathione  (mitochondria)
   Genes: MGST1 or GSTO2 or GSTP1 or MGST2 or GSTT2 or GSTZ1 or GSTT2B or GSTM1 or GSTM5 or GSTM3 or MGST3 or GSTO1 or HPGDS or GSTM4 or GSTA4 or GSTA3 or GSTA5 or GSTK1 or GSTM2 or GSTA1 or GSTA2
   Evidence: PMID 9380738 Closed in the default model.

41. MAR02070, EC 2.5.1.18
   2-hydroxyestrone-1-S-glutathione → estrone-2,3-quinone + GSH  (endoplasmic reticulum)
   Genes: MGST1 or GSTO2 or GSTP1 or MGST2 or GSTT2 or GSTZ1 or GSTT2B or GSTM1 or GSTM5 or GSTM3 or MGST3 or GSTO1 or HPGDS or GSTM4 or GSTA4 or GSTA3 or GSTA5 or GSTK1 or GSTM2 or GSTA1 or GSTA2
   Evidence: PMID 9380738, 12119004, 12119004, 12119004, 12119004, 9380738, 9380738, 9380738 Closed in the default model.

42. MAR02097, EC 2.5.1.18
   17beta-estradiol-3,4-quinone + GSH → 4-hydroxy-17beta-estradiol-2-S-glutathione  (endoplasmic reticulum)
   Genes: MGST1 or GSTO2 or GSTP1 or MGST2 or GSTT2 or GSTZ1 or GSTT2B or GSTM1 or GSTM5 or GSTM3 or MGST3 or GSTO1 or HPGDS or GSTM4 or GSTA4 or GSTA3 or GSTA5 or GSTK1 or GSTM2 or GSTA1 or GSTA2
   Evidence: PMID 12119004, 9380738, 9380738, 12119004, 9380738, 12119004, 9380738, 12119004 Closed in the default model.

43. MAR02108, EC 2.5.1.18
   17beta-estradiol-2,3-quinone + GSH → 2-hydroxy-17beta-estradiol-4-S-glutathione  (endoplasmic reticulum)
   Genes: MGST1 or GSTO2 or GSTP1 or MGST2 or GSTT2 or GSTZ1 or GSTT2B or GSTM1 or GSTM5 or GSTM3 or MGST3 or GSTO1 or HPGDS or GSTM4 or GSTA4 or GSTA3 or GSTA5 or GSTK1 or GSTM2 or GSTA1 or GSTA2
   Evidence: PMID 9705753 Closed in the default model.

44. MAR02112, EC 2.5.1.18
   17beta-estradiol-2,3-quinone + GSH → 2-hydroxy-17beta-estradiol-1-S-glutathione  (endoplasmic reticulum)
   Genes: MGST1 or GSTO2 or GSTP1 or MGST2 or GSTT2 or GSTZ1 or GSTT2B or GSTM1 or GSTM5 or GSTM3 or MGST3 or GSTO1 or HPGDS or GSTM4 or GSTA4 or GSTA3 or GSTA5 or GSTK1 or GSTM2 or GSTA1 or GSTA2
   Evidence: PMID 9380738 Closed in the default model.

45. MAR02071, EC 2.5.1.18
   2-hydroxyestrone-1-S-glutathione → estrone-2,3-quinone + GSH  (peroxisome)
   Genes: MGST1 or GSTO2 or GSTP1 or MGST2 or GSTT2 or GSTZ1 or GSTT2B or GSTM1 or GSTM5 or GSTM3 or MGST3 or GSTO1 or HPGDS or GSTM4 or GSTA4 or GSTA3 or GSTA5 or GSTK1 or GSTM2 or GSTA1 or GSTA2
   Evidence: PMID 9380738, 12119004, 12119004, 12119004, 12119004, 9380738, 9380738, 9380738 Closed in the default model.

46. MAR02098, EC 2.5.1.18
   17beta-estradiol-3,4-quinone + GSH → 4-hydroxy-17beta-estradiol-2-S-glutathione  (peroxisome)
   Genes: MGST1 or GSTO2 or GSTP1 or MGST2 or GSTT2 or GSTZ1 or GSTT2B or GSTM1 or GSTM5 or GSTM3 or MGST3 or GSTO1 or HPGDS or GSTM4 or GSTA4 or GSTA3 or GSTA5 or GSTK1 or GSTM2 or GSTA1 or GSTA2
   Evidence: PMID 12119004, 9380738, 9380738, 12119004, 9380738, 12119004, 9380738, 12119004 Closed in the default model.

47. MAR02109, EC 2.5.1.18
   17beta-estradiol-2,3-quinone + GSH → 2-hydroxy-17beta-estradiol-4-S-glutathione  (peroxisome)
   Genes: MGST1 or GSTO2 or GSTP1 or MGST2 or GSTT2 or GSTZ1 or GSTT2B or GSTM1 or GSTM5 or GSTM3 or MGST3 or GSTO1 or HPGDS or GSTM4 or GSTA4 or GSTA3 or GSTA5 or GSTK1 or GSTM2 or GSTA1 or GSTA2
   Evidence: PMID 9705753 Closed in the default model.

48. MAR02113, EC 2.5.1.18
   17beta-estradiol-2,3-quinone + GSH → 2-hydroxy-17beta-estradiol-1-S-glutathione  (peroxisome)
   Genes: MGST1 or GSTO2 or GSTP1 or MGST2 or GSTT2 or GSTZ1 or GSTT2B or GSTM1 or GSTM5 or GSTM3 or MGST3 or GSTO1 or HPGDS or GSTM4 or GSTA4 or GSTA3 or GSTA5 or GSTK1 or GSTM2 or GSTA1 or GSTA2
   Evidence: PMID 9380738 Closed in the default model.

49. MAR02072, EC 2.5.1.18
   2-hydroxyestrone-4-S-glutathione → estrone-2,3-quinone + GSH  (cytosol)
   Genes: MGST1 or GSTO2 or GSTP1 or MGST2 or GSTT2 or GSTZ1 or GSTT2B or GSTM1 or GSTM5 or GSTM3 or MGST3 or GSTO1 or HPGDS or GSTM4 or GSTA4 or GSTA3 or GSTA5 or GSTK1 or GSTM2 or GSTA1 or GSTA2
   Evidence: PMID 9380738 Closed in the default model.

50. MAR02073, EC 2.5.1.18
   2-hydroxyestrone-4-S-glutathione → estrone-2,3-quinone + GSH  (mitochondria)
   Genes: MGST1 or GSTO2 or GSTP1 or MGST2 or GSTT2 or GSTZ1 or GSTT2B or GSTM1 or GSTM5 or GSTM3 or MGST3 or GSTO1 or HPGDS or GSTM4 or GSTA4 or GSTA3 or GSTA5 or GSTK1 or GSTM2 or GSTA1 or GSTA2
   Evidence: PMID 9380738 Closed in the default model.

51. MAR02074, EC 2.5.1.18
   2-hydroxyestrone-4-S-glutathione → estrone-2,3-quinone + GSH  (endoplasmic reticulum)
   Genes: MGST1 or GSTO2 or GSTP1 or MGST2 or GSTT2 or GSTZ1 or GSTT2B or GSTM1 or GSTM5 or GSTM3 or MGST3 or GSTO1 or HPGDS or GSTM4 or GSTA4 or GSTA3 or GSTA5 or GSTK1 or GSTM2 or GSTA1 or GSTA2
   Evidence: PMID 9380738 Closed in the default model.

52. MAR02075, EC 2.5.1.18
   2-hydroxyestrone-4-S-glutathione → estrone-2,3-quinone + GSH  (peroxisome)
   Genes: MGST1 or GSTO2 or GSTP1 or MGST2 or GSTT2 or GSTZ1 or GSTT2B or GSTM1 or GSTM5 or GSTM3 or MGST3 or GSTO1 or HPGDS or GSTM4 or GSTA4 or GSTA3 or GSTA5 or GSTK1 or GSTM2 or GSTA1 or GSTA2
   Evidence: PMID 9380738 Closed in the default model.

53. MAR02083, EC 2.5.1.18
   4-hydroxyestrone-2-S-glutathione → estrone-3,4-quinone + GSH  (cytosol)
   Genes: MGST1 or GSTO2 or GSTP1 or MGST2 or GSTT2 or GSTZ1 or GSTT2B or GSTM1 or GSTM5 or GSTM3 or MGST3 or GSTO1 or HPGDS or GSTM4 or GSTA4 or GSTA3 or GSTA5 or GSTK1 or GSTM2 or GSTA1 or GSTA2
   Evidence: PMID 9380738, 12119004, 12119004, 12119004, 9380738, 12119004, 9380738, 9380738 Closed in the default model.

54. MAR02084, EC 2.5.1.18
   4-hydroxyestrone-2-S-glutathione → estrone-3,4-quinone + GSH  (mitochondria)
   Genes: MGST1 or GSTO2 or GSTP1 or MGST2 or GSTT2 or GSTZ1 or GSTT2B or GSTM1 or GSTM5 or GSTM3 or MGST3 or GSTO1 or HPGDS or GSTM4 or GSTA4 or GSTA3 or GSTA5 or GSTK1 or GSTM2 or GSTA1 or GSTA2
   Evidence: PMID 9380738, 12119004, 12119004, 12119004, 9380738, 12119004, 9380738, 9380738 Closed in the default model.

55. MAR02085, EC 2.5.1.18
   4-hydroxyestrone-2-S-glutathione → estrone-3,4-quinone + GSH  (endoplasmic reticulum)
   Genes: MGST1 or GSTO2 or GSTP1 or MGST2 or GSTT2 or GSTZ1 or GSTT2B or GSTM1 or GSTM5 or GSTM3 or MGST3 or GSTO1 or HPGDS or GSTM4 or GSTA4 or GSTA3 or GSTA5 or GSTK1 or GSTM2 or GSTA1 or GSTA2
   Evidence: PMID 9380738, 12119004, 12119004, 12119004, 9380738, 12119004, 9380738, 9380738 Closed in the default model.

56. MAR02086, EC 2.5.1.18
   4-hydroxyestrone-2-S-glutathione → estrone-3,4-quinone + GSH  (peroxisome)
   Genes: MGST1 or GSTO2 or GSTP1 or MGST2 or GSTT2 or GSTZ1 or GSTT2B or GSTM1 or GSTM5 or GSTM3 or MGST3 or GSTO1 or HPGDS or GSTM4 or GSTA4 or GSTA3 or GSTA5 or GSTK1 or GSTM2 or GSTA1 or GSTA2
   Evidence: PMID 9380738, 12119004, 12119004, 12119004, 9380738, 12119004, 9380738, 9380738 Closed in the default model.

57. MAR02088, EC 1.11.1.7, 1.11.1.8, 1.11.2.2
   17beta-estradiol-3,4-semiquinone + 2 H2O → 4-hydroxy-17beta-estradiol + H2O2  (cytosol)
   Genes: MPO or TPO or PRDX6 or EPX or LPO Closed in the default model.

58. MAR02089, EC 1.11.1.7, 1.11.1.8, 1.11.2.2
   17beta-estradiol-3,4-semiquinone + 2 H2O → 4-hydroxy-17beta-estradiol + H2O2  (lysosome)
   Genes: MPO or TPO or PRDX6 or EPX or LPO Closed in the default model.

59. MAR02091
   17beta-estradiol-3,4-semiquinone + O2 → 17beta-estradiol-3,4-quinone + O2-  (cytosol)
   Evidence: PMID 9380738, 9380738, 9380738 Closed in the default model.

60. MAR02099, EC 1.11.1.7, 1.11.1.8, 1.11.2.2
   17beta-estradiol-2,3-semiquinone + 2 H2O → 2-hydroxyestradiol-17beta + H+ + H2O2  (cytosol)
   Genes: MPO or TPO or PRDX6 or EPX or LPO Closed in the default model.

61. MAR02100, EC 1.11.1.7, 1.11.1.8, 1.11.2.2
   17beta-estradiol-2,3-semiquinone + 2 H2O → 2-hydroxyestradiol-17beta + H+ + H2O2  (lysosome)
   Genes: MPO or TPO or PRDX6 or EPX or LPO Closed in the default model.

62. MAR02102
   17beta-estradiol-2,3-semiquinone + O2 → 17beta-estradiol-2,3-quinone + H+ + O2-  (cytosol)
   Evidence: PMID 9380738, 9380738, 9380738 Closed in the default model.

Genes: CYP3A43, CYP2D6, CYP3A5, CYP2C18, CYP2E1, CYP2J2, CYP19A1, CYP1B1, CYP2C9, CYP2C8, CYP1A1, CYP1A2, CYP4B1, CYP2U1, CYP3A4, CYP3A7, CYP2C19, CYP2S1, CYP4F11, CYP4Z1, CYP4F12, CYP4X1, CYP4F8, CYP2B6, CYP2F1, CYP2A13, CYP2A7, CYP2A6, CYP3A7-CYP3A51P, HSD17B6, HSD17B2, HSD17B1, HSD17B7, HSD17B12, HSD17B11, HSD17B8, SULT1E1, SULT1A1, SULT1A3, ARSD, STS, ARSL, COMT, LRRC51, TOMT, MPO, TPO, PRDX6, EPX, LPO, MGST1, GSTO2, GSTP1, MGST2, GSTT2, GSTZ1, GSTT2B, GSTM1, GSTM5, GSTM3, MGST3, GSTO1, HPGDS, GSTM4, GSTA4, GSTA3, GSTA5, GSTK1, GSTM2, GSTA1, GSTA2